D-Glutamine and D-glutamate metabolism in an organism or community that the file does not name
Subsystem of Desulfitobacterium_0 (cgj-tang/MAMBO_MCMC_run), a genome-scale metabolic model of an organism or community that the file does not name. It holds 4 reactions and 6 genes.
The model file names no subsystems; reactions are grouped by the subsystem or pathway that their identifiers have in BiGG, VMH, KEGG or MetaCyc, so a group may be only a fragment of its pathway.

- ATP + L-Alanine + UDP-MurNAc => ADP + Phosphate + H+ + UDP-N-acetylmuramoyl-L-alanine in the cytosol_0. UDP-N-acetylmuramate:L-alanine ligase (ADP-forming) (EC 6.3.2.8), encoded by fig|138119__SBML_DOT)SBML_DOT__peg.895.
- ATP + D-Glutamate + UDP-N-acetylmuramoyl-L-alanine => ADP + Phosphate + H+ + UDP-N-acetylmuramoyl-L-alanyl-D-glutamate in the cytosol_0. UDP-N-acetylmuramoyl-L-alanine:D-glutamate ligase(ADP-forming) (EC 6.3.2.9), encoded by fig|138119__SBML_DOT)SBML_DOT__peg.3262.
- L-Glutamate <=> D-Glutamate in the cytosol_0. glutamate racemase (EC 5.1.1.3), encoded by (fig|138119__SBML_DOT)SBML_DOT__peg.3613) or (fig|138119__SBML_DOT)SBML_DOT__peg.3069).
- D-Glutamate <=> H2O + 5-Oxo-D-proline in the cytosol_0. D glutamate hydro lyase cyclizing 5 oxo D proline forming (EC 4.2.1.48), encoded by fig|138119__SBML_DOT)SBML_DOT__peg.2111.